A KEGG organism pathway
Organism: Guyparkeria halophila (Prokaryotes > Bacteria > other Gammaproteobacteria > Guyparkeria) (part 6 of 6)
Projected from a reference pathway through KEGG orthologs, so not all of it need apply to this organism.

Other genes on the map
  dacB (GM160_07460): D-alanyl-D-alanine carboxypeptidase/D-alanyl-D-alanine-endopeptidase [K07259; EC 3.4.16.4, 3.4.21.-]
  GM160_08135: iron transporter [K28704; EC 6.3.2.-]
  GM160_08140: siderophore biosynthesis PLP-dependent protein [K28705; EC 4.1.1.-]

This pathway is Metabolic pathways - Guyparkeria halophila.
KEGG pathway ghl01100

Modules complete in this genome
  Valine/isoleucine biosynthesis, pyruvate => valine / 2-oxobutanoate => isoleucine (M00019)
  Shikimate pathway, phosphoenolpyruvate + erythrose-4P => chorismate (M00022)
  Tryptophan biosynthesis, chorismate => tryptophan (M00023)
  Histidine biosynthesis, PRPP => histidine (M00026)
  Ornithine biosynthesis, glutamate => ornithine (M00028)
  De novo purine biosynthesis, PRPP + glutamine => IMP (M00048)
  Adenine ribonucleotide biosynthesis, IMP => ADP,ATP (M00049)
  Guanine ribonucleotide biosynthesis, IMP => GDP,GTP (M00050)
  Pyrimidine ribonucleotide biosynthesis, UMP => UDP/UTP,CDP/CTP (M00052)
  Ectoine biosynthesis, aspartate => ectoine (M00033)
  Deoxyribonucleotide biosynthesis, ADP/GDP/CDP/UDP => dATP/dGTP/dCTP/dUTP (M00053)
  beta-Oxidation, acyl-CoA synthesis (M00086)
  CMP-KDO biosynthesis, ribulose-5P => CMP-KDO (M00063)
  NADH:quinone oxidoreductase, prokaryotes (M00144)
  Citrate cycle, first carbon oxidation, oxaloacetate => 2-oxoglutarate (M00010)
  Glycolysis, core module involving three-carbon compounds (M00002)
  Pentose phosphate pathway (Pentose phosphate cycle) (M00004)
  PRPP biosynthesis, ribose-5P => PRPP (M00005)
  Pentose phosphate pathway, oxidative phase, glucose-6P => ribulose-5P (M00006)
  NAD biosynthesis, aspartate => quinolinate => NAD (M00115)
  Glutathione biosynthesis, glutamate => glutathione (M00118)
  Pentose phosphate pathway, non-oxidative phase, fructose-6P => ribose-5P (M00007)
  Proline biosynthesis, glutamate => proline (M00015)
  Lysine biosynthesis, succinyl-DAP pathway, aspartate => lysine (M00016)
  Threonine biosynthesis, aspartate => homoserine => threonine (M00018)
  Coenzyme A biosynthesis, pantothenate => CoA (M00120)
  Heme biosynthesis, plants and bacteria, glutamate => heme (M00121)
  Biotin biosynthesis, pimeloyl-ACP/CoA => biotin (M00123)
  Cytochrome bc1 complex respiratory unit (M00151)
  UDP-Glc biosynthesis, Glc => UDP-Glc (M00549)
  Assimilatory nitrate reduction, nitrate => ammonia (M00531)
  Sulfur oxidation, SOX system, thiosulfate => sulfate (M00595)
  Isoleucine biosynthesis, threonine => 2-oxobutanoate => isoleucine (M00570)
  Pimeloyl-ACP biosynthesis, BioC-BioH pathway, malonyl-ACP => pimeloyl-ACP (M00572)
  F-type ATPase, prokaryotes and chloroplasts (M00157)
  Phosphate acetyltransferase-acetate kinase pathway, acetyl-CoA => acetate (M00579)
  Leucine biosynthesis, 2-oxoisovalerate => 2-oxoisocaproate (M00432)
  Fatty acid biosynthesis, initiation (M00082)
  Fatty acid biosynthesis, elongation (M00083)
  Pyruvate oxidation, pyruvate => acetyl-CoA (M00307)
  Phosphatidylethanolamine (PE) biosynthesis, PA => PS => PE (M00093)
  Reductive pentose phosphate cycle (Calvin cycle) (M00165)
  Arginine biosynthesis, ornithine => arginine (M00844)
  Siroheme biosynthesis, glutamyl-tRNA => siroheme (M00846)
  Glycogen biosynthesis, glucose-1P => glycogen/starch (M00854)
  Lipoic acid biosynthesis, plants and bacteria, octanoyl-ACP => dihydrolipoyl-E2/H (M00881)
  Molybdenum cofactor biosynthesis, GTP => molybdenum cofactor (M00880)
  Pyrimidine deoxyribonucleotide biosynthesis, UDP => dTTP (M00938)
  UDP-GlcNAc biosynthesis, prokaryotes, Fru-6P => UDP-GlcNAc (M00909)
  UDP-MurNAc biosynthesis, Fru-6P => UDP-MurNAc (M00995)
  PreQ1 biosynthesis, GTP => 7-Aminomethyl-7-deazaguanine (M00988)
  UDP-GlcA/GalA biosynthesis, UDP-Glc => UDP-GlcA => UDP-GalA (M00999)
  UDP-QuiNAc biosynthesis, UDP-GlcNAc => UDP-QuiNAc (M01009)
  UDP-MurNAc biosynthesis, anhMurNAc => UDP-MurNAc (M00996)
  Sulfide oxidation, sulfide => sulfur (M00985)

Related pathways
  Glycolysis / Gluconeogenesis; Citrate cycle (TCA cycle); Pentose phosphate pathway; Pentose and glucuronate interconversions; Fructose and mannose metabolism; Galactose metabolism; Ascorbate and aldarate metabolism; Fatty acid biosynthesis; Fatty acid degradation; Mycolic acid biosynthesis; Ubiquinone and other terpenoid-quinone biosynthesis; Oxidative phosphorylation; Arginine biosynthesis; Purine metabolism; Pyrimidine metabolism; Alanine, aspartate and glutamate metabolism; Glycine, serine and threonine metabolism; Monobactam biosynthesis; Cysteine and methionine metabolism; Valine, leucine and isoleucine degradation; Valine, leucine and isoleucine biosynthesis; Lysine biosynthesis; Lysine degradation; Arginine and proline metabolism; Carbapenem biosynthesis; Histidine metabolism; Tyrosine metabolism; Phenylalanine metabolism; Tryptophan metabolism; Phenylalanine, tyrosine and tryptophan biosynthesis; Novobiocin biosynthesis; Taurine and hypotaurine metabolism; Selenocompound metabolism; Cyanoamino acid metabolism; D-Amino acid metabolism; Glutathione metabolism; Starch and sucrose metabolism; Amino sugar and nucleotide sugar metabolism; Streptomycin biosynthesis; Polyketide sugar unit biosynthesis; Acarbose and validamycin biosynthesis; Lipopolysaccharide biosynthesis; O-Antigen nucleotide sugar biosynthesis; Exopolysaccharide biosynthesis; Peptidoglycan biosynthesis; Teichoic acid biosynthesis; Glycerolipid metabolism; Inositol phosphate metabolism; Glycerophospholipid metabolism; Ether lipid metabolism; alpha-Linolenic acid metabolism; Pyruvate metabolism; Aminobenzoate degradation; Glyoxylate and dicarboxylate metabolism; Nitrotoluene degradation; Propanoate metabolism; Butanoate metabolism; C5-Branched dibasic acid metabolism; One carbon pool by folate; Methane metabolism; Carbon fixation by Calvin cycle; Other carbon fixation pathways; Thiamine metabolism; Riboflavin metabolism; Vitamin B6 metabolism; Nicotinate and nicotinamide metabolism; Pantothenate and CoA biosynthesis; Biotin metabolism; Lipoic acid metabolism; Folate biosynthesis; Porphyrin metabolism; Terpenoid backbone biosynthesis; Carotenoid biosynthesis; Nitrogen metabolism; Sulfur metabolism; Biosynthesis of various plant secondary metabolites
